Transport, extracellular in Alcaligenes faecalis
Subsystem of KBase model GCF_000967305.2, a genome-scale metabolic model of Alcaligenes faecalis. It holds 3 reactions and 5 genes.
The model file names no subsystems; reactions are grouped by the subsystem or pathway that their identifiers have in BiGG, VMH, KEGG or MetaCyc, so a group may be only a fragment of its pathway.

- Ca2+ [cytosol] + H+ [extracellular space] ⇌ Ca2+ [extracellular space] + H+ [cytosol]. calcium transport in/out via proton antiporter (EC 2.A.19.-.-), encoded by UZ73_RS07995.
- H+ [extracellular space] + L-Lactate [extracellular space] ⇌ H+ [cytosol] + L-Lactate [cytosol]. L-lactate reversible transport via proton symport, encoded by lldP [UZ73_RS08320] and UZ73_RS05395.
- Phosphate [extracellular space] + 3 Na+ [extracellular space] ⇌ Phosphate [cytosol] + 3 Na+ [cytosol]. phosphate transport in/out via three Na+ symporter (EC 2.A.58.-.-), encoded by UZ73_RS15285 and UZ73_RS05165.